One subsystem of AGORA2 Salmonella enterica subsp enterica serovar Newport str CVM N1543, a genome-scale metabolic model of Salmonella enterica subsp enterica serovar Newport str CVM N1543, version 2.01: 3 reactions and 1 gene.

1. 3-fluorocyclohexadiene-cis,cis-1,2-diol-1-carboxylate:NAD+oxidoreductase (decarboxylating)
   3-Fluorocyclohexadiene-cis,cis-1,2-diol-1-carboxylate + Nicotinamide adenine dinucleotide → 3-Fluorocatechol + Carbon dioxide + Nicotinamide adenine dinucleotide - reduced  (cytosol)
   Genes: WP_001112172.1

2. 4-fluorocyclohexadiene-cis,cis-1,2-diol-1-carboxylate:NAD+oxidoreductase (decarboxylating)
   4-Fluorocyclohexadiene-cis,cis-1,2-diol-1-carboxylate + Nicotinamide adenine dinucleotide ⇌ 4-Fluorocatechol + Carbon dioxide + Nicotinamide adenine dinucleotide - reduced  (cytosol)
   Genes: WP_001112172.1

3. 5-Fluorocyclohexadiene-cis,cis-1,2-diol-1-carboxylate:NAD+oxidoreductase (decarboxylating)
   5-Fluorocyclohexadiene-cis,cis-1,2-diol-1-carboxylate + Nicotinamide adenine dinucleotide ⇌ 4-Fluorocatechol + Carbon dioxide + Nicotinamide adenine dinucleotide - reduced  (cytosol)
   Genes: WP_001112172.1

Subsystem: Fluorobenzoate degradation